AGORA2 Enterococcus faecalis B15725: Reactions with no subsystem
Organism: Enterococcus faecalis B15725
11 reactions and 10 genes.

1. ATP synthase (four protons for one ATP), EC 3.6.3.14
   ADP [cytosol] + 4 proton [extracellular space] + hydrogenphosphate [cytosol] => ATP [cytosol] + Water [cytosol] + 3 proton [cytosol]
   Genes: unknown gene and Q93_RS07515 and Q93_RS07520 and unknown genes and Q93_RS07510 and Q93_RS07505 and unknown gene and Q93_RS07525
   MetaNetX MNXR81785

2. cytochrome oxidase bd (ubiquinol-8: 2 protons), EC 1.10.3.14
   2 proton [cytosol] + 0.5 O2 [cytosol] + Ubiquinol-8 [cytosol] => Water [cytosol] + 2 proton [extracellular space] + Ubiquinone-8 [cytosol]
   Genes: 1151186.3.241.peg or 1151186.3.242.peg
   MetaNetX MNXR55178

3. frdo, EC 1.18.1.2
   Reduced ferredoxin + Nicotinamide adenine dinucleotide phosphate => Oxidized ferredoxin + proton + Nicotinamide adenine dinucleotide phosphate - reduced  (cytosol)

4. hydrogenase (ubiquinone-8: 2 protons), EC 1.12.99.6
   Hydrogen [cytosol] + 2 proton [cytosol] + Ubiquinone-8 [cytosol] => 2 proton [extracellular space] + Ubiquinol-8 [cytosol]
   Genes: unknown genes and Q93_RS05300 and unknown gene
   MetaNetX MNXR69266

5. NADH dehydrogenase (ubiquinone-8 ), EC 1.6.5.3
   proton + Nicotinamide adenine dinucleotide - reduced + Ubiquinone-8 => Nicotinamide adenine dinucleotide + Ubiquinol-8  (cytosol)
   Genes: Q93_RS18570 or Q93_RS05270
   MetaNetX MNXR83430

6. cytochrome oxidase bd (menaquinol-8: 2 protons), EC 1.10.3.12
   2 proton [cytosol] + Menaquinol 8 [cytosol] + 0.5 O2 [cytosol] => Water [cytosol] + 2 proton [extracellular space] + Menaquinone 8 [cytosol]
   Genes: 1151186.3.241.peg or 1151186.3.242.peg
   MetaNetX MNXR68616

7. NADH dehydrogenase (menaquinone-8 & 0 protons), EC 1.6.5.3
   proton + Menaquinone 8 + Nicotinamide adenine dinucleotide - reduced => Menaquinol 8 + Nicotinamide adenine dinucleotide  (cytosol)
   Genes: Q93_RS18570 or Q93_RS05270
   MetaNetX MNXR83428

8. Trimethylamine N-oxide reductase (menaquinol 8), EC 1.6.6.9
   proton + Menaquinol 8 + Trimethylamine N-oxide => Water + Menaquinone 8 + trimethylamine  (cytosol)
   MetaNetX MNXR26708

9. bio1
   0.0079397 10-Formyltetrahydrofolate + 0.0079397 2-Demethylmenaquinone 8 + 0.0079397 5-Methyltetrahydrofolate + 0.0079397 acyl carrier protein + 0.0018061 Peptidoglycan polymer (n subunits) + 0.0079397 Adenosylcobalamin + 0.0018061 Anteisoheptadecanoyllipoteichoic acid (n=24), linked, unsubstituted + 0.0018061 Anteisoheptadecanoyllipoteichoic acid (n=24), linked, N-acetyl-D-glucosamine + 0.0018061 Anteisoheptadecanoyllipoteichoic acid (n=24), linked, D-alanine substituted + 0.0018061 Anteisoheptadecanoyllipoteichoic acid (n=24), linked, glucose substituted + 0.26756 L-alanine + 0.0079397 S-Adenosyl-L-methionine + 0.1934 L-arginine + 0.14833 L-asparagine + 0.14833 L-aspartate + 41.2914 ATP + 0.0079397 calcium(2+) + 0.0079397 Chloride + 0.0085871 cardiolipin (tetraoctadecanoyl, n-C18:0) + 0.0085871 cardiolipin (14-methyl-hexadecanoyl, anteiso-C17) + 0.0085871 cardiolipin (15-methyl-hexadecanoyl, iso-C17) + 0.0079397 Coenzyme A + 0.0079397 Co2+ + 0.026124 CTP + 0.0079397 Cu2+ + 0.056954 L-cysteine + 0.016825 dATP + 0.010052 dCTP + 0.010052 dGTP + DNA replication + 0.016825 dTTP + 0.0079397 Flavin adenine dinucleotide oxidized + 0.0079397 Fe2+ + 0.0079397 Fe3+ + 0.261 L-glutamine + 0.261 L-glutamate + 0.40933 Glycine + 0.0018061 glycerol teichoic acid (n=45), linked, unsubstituted + 0.0018061 glycerol teichoic acid (n=45), linked, D-ala substituted + 0.0018061 glycerol teichoic acid (n=45), linked, glucose substituted + 0.0079397 Reduced glutathione + 0.042403 GTP + 41.257 proton + 0.081948 L-histidine + 0.0018061 Isoheptadecanoyllipoteichoic acid (n=24), linked, unsubstituted + 0.0018061 Isoheptadecanoyllipoteichoic acid (n=24), linked, N-acetyl-D-glucosamine + 0.0018061 Isoheptadecanoyllipoteichoic acid (n=24), linked, D-alanine substituted + 0.0018061 Isoheptadecanoyllipoteichoic acid (n=24), linked, glucose substituted + 0.27043 L-isoleucine + 0.0079397 potassium + 0.34746 L-leucine + 0.3237 L-lysine + 0.1135 L-methionine + 0.0079397 magnesium + 0.0079397 Mn2+ + 0.0079397 Menaquinone 8 + 0.0079397 Nicotinamide adenine dinucleotide + 0.0079397 Nicotinamide adenine dinucleotide phosphate + 0.0085871 phosphatidylethanolamine (dioctadecanoyl, n-C18:0) + 0.0085871 Phosphatidylethanolamine (14-methyl-hexadecanoyl, anteiso-C17) + 0.0085871 Phosphatidylethanolamine (15-methyl-hexadecanoyl, iso-C17) + 0.0085871 Phosphatidylglycerol (dioctadecanoyl, n-C18:0) + 0.0085871 Phosphatidylglycerol (14-methyl-hexadecanoyl, anteiso-C17) + 0.0085871 Phosphatidylglycerol (15-methyl-hexadecanoyl, iso-C17) + 0.17619 L-phenylalanine + 0.0079397 Protoheme + 0.16103 L-proline + Protein biosynthesis + 0.0079397 Putrescine + 0.0079397 Pyridoxal 5-phosphate + 0.0079397 Ubiquinone-8 + 0.0079397 Riboflavin + RNA transcription + 0.21675 L-serine + 0.0079397 Siroheme + 0.0079397 sulfate + 0.0079397 Spermidine + 0.0018061 Stearoyllipoteichoic acid (n=24), linked, unsubstituted + 0.0018061 Stearoyllipoteichoic acid (n=24), linked, N-acetyl-D-glucosamine + 0.0018061 Stearoyllipoteichoic acid (n=24), linked, D-alanine substituted + 0.0018061 Stearoyllipoteichoic acid (n=24), linked, glucose substituted + 0.0018061 minor teichoic acid (acetylgalactosamine glucose phosphate, n=30) + 0.0079397 5,6,7,8-Tetrahydrofolate + 0.0079397 Thiamine diphosphate + 0.18684 L-threonine + 0.054496 L-tryptophan + 0.11104 L-tyrosine + 0.0018061 Undecaprenyl diphosphate + 0.028225 UTP + 0.30772 L-valine + 0.0079397 Zinc => 0.0072242 Peptidoglycan polymer (n-1 subunits) + 41.257 ADP + 0.0079397 apoprotein + Produced biomass + 0.0079397 Cobinamide + 0.0079397 5,6-Dimethylbenzimidazole + 45.354 Water + 41.2491 hydrogenphosphate + 0.1849 Diphosphate  (cytosol)

10. NADH dehydrogenase (demethylmenaquinone-8 & 0 protons), EC 1.6.5.3
   2-Demethylmenaquinone 8 + proton + Nicotinamide adenine dinucleotide - reduced => 2-Demethylmenaquinol 8 + Nicotinamide adenine dinucleotide  (cytosol)
   Genes: Q93_RS05270 or Q93_RS18570
   MetaNetX MNXR26765

11. Trimethylamine N-oxide reductase (demethylmenaquinol 8), EC 1.6.6.9
   2-Demethylmenaquinol 8 + proton + Trimethylamine N-oxide => 2-Demethylmenaquinone 8 + Water + trimethylamine  (cytosol)
   MetaNetX MNXR26771